One subsystem of KBase model GCF_000204565.1, a genome-scale metabolic model of Clostridium botulinum BKT015925: 55 reactions and 37 genes.
The model file names no subsystems; reactions are grouped by the subsystem or pathway that their identifiers have in BiGG, VMH, KEGG or MetaCyc, so a group may be only a fragment of its pathway.

1. ATP:CMP phosphotransferase, EC 2.7.4.14, 2.7.4.25
   ATP + CMP + H+ <=> ADP + CDP  (cytosol)
   Genes: CBC4_RS06860

2. ATP:CDP phosphotransferase, EC 2.7.4.6
   ATP + CDP <=> ADP + CTP  (cytosol)
   Genes: CBC4_RS09880

3. 2'-Deoxyuridine 5'-triphosphate:oxydized-thioredoxin 2'-oxidoreductase, EC 1.17.4.2
   CTP + trdrd => H2O + dCTP + trdox  (cytosol)
   Genes: CBC4_RS01040 and CBC4_RS13290

4. ATP:dCDP phosphotransferase, EC 2.7.4.6
   ATP + dCDP <=> ADP + dCTP  (cytosol)
   Genes: CBC4_RS09880

5. dCTP:cytidine 5'-phosphotransferase, EC 2.7.1.48
   dCTP + Cytidine <=> CMP + H+ + dCDP  (cytosol)
   Genes: CBC4_RS07650

6. ATP:dCMP phosphotransferase, EC 2.7.4.14, 2.7.4.25
   ATP + H+ + dCMP <=> ADP + dCDP  (cytosol)
   Genes: CBC4_RS06860

7. dCTP:uridine 5'-phosphotransferase, EC 2.7.1.48
   Uridine + dCTP <=> H+ + UMP + dCDP  (cytosol)
   Genes: CBC4_RS07650

8. dATP:uridine 5'-phosphotransferase, EC 2.7.1.48
   dATP + Uridine <=> H+ + UMP + dADP  (cytosol)
   Genes: CBC4_RS07650

9. dTTP:uridine 5'-phosphotransferase, EC 2.7.1.48
   Uridine + TTP <=> H+ + UMP + dTDP  (cytosol)
   Genes: CBC4_RS07650

10. UTP:uridine 5'-phosphotransferase, EC 2.7.1.48
   UTP + Uridine <=> UDP + H+ + UMP  (cytosol)
   Genes: CBC4_RS07650

11. dGTP:uridine 5'-phosphotransferase, EC 2.7.1.48
   dGTP + Uridine <=> H+ + UMP + dGDP  (cytosol)
   Genes: CBC4_RS07650

12. GTP:uridine 5'-phosphotransferase, EC 2.7.1.48
   GTP + Uridine <=> GDP + H+ + UMP  (cytosol)
   Genes: CBC4_RS07650 or CBC4_RS02785

13. ATP:uridine 5'-phosphotransferase, EC 2.7.1.48
   ATP + Uridine <=> ADP + H+ + UMP  (cytosol)
   Genes: CBC4_RS07650 or CBC4_RS02785

14. dUTP:uridine 5'-phosphotransferase, EC 2.7.1.48
   Uridine + dUTP <=> H+ + UMP + dUDP  (cytosol)
   Genes: CBC4_RS07650

15. ITP:uridine 5'-phosphotransferase, EC 2.7.1.48
   ITP + Uridine <=> H+ + IDP + UMP  (cytosol)
   Genes: CBC4_RS07650 or CBC4_RS02785

16. ITP:cytidine 5'-phosphotransferase, EC 2.7.1.48
   ITP + Cytidine <=> CMP + H+ + IDP  (cytosol)
   Genes: CBC4_RS06860

17. dUTP:cytidine 5'-phosphotransferase, EC 2.7.1.48
   dUTP + Cytidine <=> CMP + H+ + dUDP  (cytosol)
   Genes: CBC4_RS07650

18. ATP:dUDP phosphotransferase, EC 2.7.4.6
   ATP + dUDP <=> ADP + dUTP  (cytosol)
   Genes: CBC4_RS09880

19. dUTP nucleotidohydrolase, EC 3.6.1.19, 3.6.1.23
   H2O + dUTP => PPi + 2 H+ + dUMP  (cytosol)
   Genes: CBC4_RS13300

20. ATP:deoxyuridine 5'-phosphotransferase, EC 2.7.1.21
   ATP + Deoxyuridine <=> ADP + H+ + dUMP  (cytosol)
   Genes: CBC4_RS11470 and CBC4_RS13370

21. 5,10-Methylenetetrahydrofolate:dUMP C-methyltransferase, EC 2.1.1.45
   5-10-Methylenetetrahydrofolate + dUMP => dTMP + Dihydrofolate  (cytosol)

22. ATP:thymidine 5'-phosphotransferase, EC 2.7.1.21
   ATP + Thymidine <=> ADP + H+ + dTMP  (cytosol)
   Genes: CBC4_RS11470 and CBC4_RS13370

23. ATP:dTMP phosphotransferase, EC 2.7.4.12, 2.7.4.13, 2.7.4.9
   ATP + H+ + dTMP <=> ADP + dTDP  (cytosol)
   Genes: CBC4_RS12415

24. dTTP:cytidine 5'-phosphotransferase, EC 2.7.1.48
   TTP + Cytidine <=> CMP + H+ + dTDP  (cytosol)
   Genes: CBC4_RS07650

25. ATP:dTDP phosphotransferase, EC 2.7.4.6
   ATP + dTDP <=> ADP + TTP  (cytosol)
   Genes: CBC4_RS09880

26. dGTP:cytidine 5'-phosphotransferase, EC 2.7.1.48
   dGTP + Cytidine <=> CMP + H+ + dGDP  (cytosol)
   Genes: CBC4_RS07650

27. dATP:cytidine 5'-phosphotransferase, EC 2.7.1.48
   dATP + Cytidine <=> CMP + H+ + dADP  (cytosol)
   Genes: CBC4_RS07650

28. NADPH:oxidized-thioredoxin oxidoreductase, EC 1.6.4.5, 1.8.1.9
   NADPH + H+ + trdox <=> NADP + trdrd  (cytosol)
   Genes: CBC4_RS01460 and CBC4_RS08440

29. 2'-Deoxyuridine 5'-triphosphate:oxydized-thioredoxin 2'-oxidoreductase, EC 1.17.4.2
   UTP + trdrd => H2O + dUTP + trdox  (cytosol)
   Genes: CBC4_RS01040 and CBC4_RS13290

30. UTP:ammonia ligase(ADP-forming), EC 6.3.4.2
   ATP + NH3 + UTP <=> ADP + Phosphate + CTP + 2 H+  (cytosol)
   Genes: CBC4_RS11490

31. dCMP aminohydrolase, EC 3.5.4.12
   H2O + H+ + dCMP => NH3 + dUMP  (cytosol)
   Genes: CBC4_RS11420

32. Orotidine-5'-phosphate:diphosphate phospho-alpha-D-ribosyl-transferase, EC 2.4.2.10
   PRPP + Orotate => PPi + H+ + Orotidylic acid  (cytosol)
   Genes: CBC4_RS10640

33. orotidine-5'-phosphate carboxy-lyase (UMP-forming), EC 4.1.1.23
   H+ + Orotidylic acid => CO2 + UMP  (cytosol)
   Genes: CBC4_RS10655

34. (S)-Dihydroorotate amidohydrolase, EC 3.5.2.3
   H2O + S-Dihydroorotate <=> H+ + N-Carbamoyl-L-aspartate  (cytosol)
   Genes: CBC4_RS10660

35. GTP:cytidine 5'-phosphotransferase, EC 2.7.1.-, 2.7.1.48
   GTP + Cytidine <=> GDP + CMP + H+  (cytosol)
   Genes: CBC4_RS07650 or CBC4_RS02785

36. 2',3'-Cyclic CMP 3'-nucleotidohydrolase, EC 3.1.4.16
   H2O + 2',3'-Cyclic CMP => H+ + 3'-CMP  (cytosol)
   Genes: CBC4_RS09730

37. 2',3'-Cyclic UMP 3'-nucleotidohydrolase, EC 3.1.4.16
   H2O + 2',3'-Cyclic UMP => H+ + 3'-UMP  (cytosol)
   Genes: CBC4_RS09730

38. P1,P4-bis(5'-uridyl)-tetraphosphate uridylohydrolase, EC 3.6.1.17
   H2O + UppppU => UTP + H+ + UMP  (cytosol)
   Genes: CBC4_RS09065

39. UTP:L-glutamine amido-ligase (ADP-forming), EC 6.3.4.2
   H2O + ATP + L-Glutamine + UTP => ADP + Phosphate + L-Glutamate + CTP + 2 H+  (cytosol)
   Genes: CBC4_RS11490

40. UTP:cytidine 5'-phosphotransferase, EC 2.7.1.48
   UTP + Cytidine <=> UDP + CMP + H+  (cytosol)
   Genes: CBC4_RS07650 or CBC4_RS02785

41. ATP:UDP phosphotransferase, EC 2.7.4.6
   ATP + UDP <=> ADP + UTP  (cytosol)
   Genes: CBC4_RS09880

42. hydrogen-carbonate:L-glutamine amido-ligase (ADP-forming, carbamate-phosphorylating), EC 6.3.5.5
   H2O + 2 ATP + L-Glutamine + H2CO3 => 2 ADP + Phosphate + L-Glutamate + 2 H+ + Carbamoylphosphate  (cytosol)
   Genes: CBC4_RS10615 and CBC4_RS10610

43. Carbamoyl-phosphate:L-aspartate carbamoyltransferase, EC 2.1.3.2
   L-Aspartate + Carbamoylphosphate => Phosphate + H+ + N-Carbamoyl-L-aspartate  (cytosol)
   Genes: CBC4_RS10665

44. ATP:cytidine 5'-phosphotransferase, EC 2.7.1.-, 2.7.1.213, 2.7.1.48
   ATP + Cytidine <=> ADP + CMP + H+  (cytosol)
   Genes: CBC4_RS07650 or CBC4_RS02785

45. Deoxycytidine aminohydrolase, EC 3.5.4.14, 3.5.4.5
   H2O + H+ + Deoxycytidine => NH3 + Deoxyuridine  (cytosol)
   Genes: CBC4_RS09025

46. deoxyuridine:orthophosphate 2-deoxy-D-ribosyltransferase, EC 2.4.2.1, 2.4.2.23, 2.4.2.3
   Phosphate + Deoxyuridine <=> Uracil + deoxyribose-1-phosphate  (cytosol)
   Genes: (CBC4_RS03410 and CBC4_RS08005) or CBC4_RS03415

47. uracil hydro-lyase (adding D-ribose 5-phosphate;pseudouridine-5'-phosphate-forming), EC 3.2.-.-, 4.2.1.70
   Uracil + ribose-5-phosphate => H2O + Pseudouridine 5'-phosphate  (cytosol)
   Genes: (CBC4_RS07180 and CBC4_RS07755 and CBC4_RS01410) or (CBC4_RS10970 and CBC4_RS06875 and CBC4_RS04135 and CBC4_RS05920)

48. UMP:diphosphate phospho-alpha-D-ribosyltransferase, EC 2.4.2.9
   Uracil + PRPP => PPi + H+ + UMP  (cytosol)
   Genes: CBC4_RS05925 and CBC4_RS11425

49. Uridine:phosphate alpha-D-ribosyltransferase, EC 2.4.2.2, 2.4.2.3
   Phosphate + Uridine <=> Uracil + Ribose 1-phosphate  (cytosol)
   Genes: CBC4_RS03415

50. 5,6-Dihydrouracil:NADP+ oxidoreductase, EC 1.3.1.2
   NADP + Hydrouracil <=> NADPH + H+ + Uracil  (cytosol)
   Genes: CBC4_RS08310

51. Cytidine:orthophosphate alpha-D-ribosyltransferase, EC 2.4.2.2
   Phosphate + Cytidine <=> Cytosine + Ribose 1-phosphate  (cytosol)
   Genes: CBC4_RS03415

52. 5,6-Dihydrouracil amidohydrolase, EC 3.5.2.2
   H2O + Hydrouracil => H+ + 3-Ureidopropanoate  (cytosol)
   Genes: CBC4_RS02045

53. 5,6-Dihydrothymine:NADP+ oxidoreductase, EC 1.3.1.2
   NADP + Dihydrothymine <=> NADPH + H+ + Thymine  (cytosol)
   Genes: CBC4_RS08310

54. Cytidine aminohydrolase, EC 3.5.4.5
   H2O + H+ + Cytidine <=> NH3 + Uridine  (cytosol)
   Genes: CBC4_RS09025

55. 5,6-Dihydrothymine amidohydrolase, EC 3.5.2.2
   H2O + Dihydrothymine => H+ + 3-Ureidoisobutyrate  (cytosol)
   Genes: CBC4_RS02045

Genes: CBC4_RS06860, CBC4_RS09880, CBC4_RS07650, CBC4_RS01040, CBC4_RS13290, CBC4_RS10655, CBC4_RS11420, CBC4_RS10640, CBC4_RS10660, CBC4_RS02785, CBC4_RS09730, CBC4_RS11470, CBC4_RS13370, CBC4_RS07180, CBC4_RS07755, CBC4_RS01410, CBC4_RS10970, CBC4_RS06875, CBC4_RS04135, CBC4_RS05920, CBC4_RS05925, CBC4_RS11425, CBC4_RS11490, CBC4_RS10665, CBC4_RS09065, CBC4_RS10615, CBC4_RS10610, CBC4_RS03415, CBC4_RS09025, CBC4_RS02045, CBC4_RS08310, CBC4_RS03410, CBC4_RS08005, CBC4_RS13300, CBC4_RS12415, CBC4_RS01460, CBC4_RS08440

Subsystem: Pyrimidine metabolism